Cardiolipin Biosynthesis CL(16:0/20:0/22:1(13Z)/22:1(13Z)) (SMP0098643, PW099666)

Organism: Drosophila melanogaster
Category: Metabolic

Description:
Cardiolipin (CL) is an important component of the inner mitochondrial membrane where it constitutes about 20% of the total lipid composition. It is essential for the optimal function of numerous enzymes that are involved in mitochondrial energy metabolism (Wikipedia). Cardiolipin biosynthesis occurs mainly in the mitochondria, but there also exists an alternative synthesis route for CDP-diacylglycerol that takes place in the endoplasmic reticulum. This second route may supplement this pathway. All membrane-localized enzymes are coloured dark green in the image. First, dihydroxyacetone phosphate (or glycerone phosphate) from glycolysis is used by the cytosolic enzyme glycerol-3-phosphate dehydrogenase [NAD(+)] to synthesize sn-glycerol 3-phosphate. Second, the mitochondrial outer membrane enzyme glycerol-3-phosphate acyltransferase esterifies an acyl-group to the sn-1 position of sn-glycerol 3-phosphate to form 1-acyl-sn-glycerol 3-phosphate (lysophosphatidic acid or LPA). Third, the enzyme 1-acyl-sn-glycerol-3-phosphate acyltransferase converts LPA into phosphatidic acid (PA or 1,2-diacyl-sn-glycerol 3-phosphate) by esterifying an acyl-group to the sn-2 position of the glycerol backbone. PA is then transferred to the inner mitochondrial membrane to continue cardiolipin synthesis. Fourth, magnesium-dependent phosphatidate cytidylyltransferase catalyzes the conversion of PA into CDP-diacylglycerol. Fifth, CDP-diacylglycerol--glycerol-3-phosphate 3-phosphatidyltransferase synthesizes phosphatidylglycerophosphate (PGP). Sixth, phosphatidylglycerophosphatase and protein-tyrosine phosphatase dephosphorylates PGP to form phosphatidylglycerol (PG). Last, cardiolipin synthase catalyzes the synthesis of cardiolipin by transferring a phosphatidyl group from a second CDP-diacylglycerol to PG. It requires a divalent metal cation cofactor.

Reactions:
1. NADH + Dihydroxyacetone phosphate + Hydrogen Ion => NAD + Glycerol 3-phosphate; enzyme: Glycerol-3-phosphate dehydrogenase [NAD(+)], cytoplasmic (Gpdh)
2. Palmityl-CoA + Glycerol 3-phosphate => Coenzyme A + LPA(16:0/0:0); enzyme: BcDNA.GH07066 (mino)
3. Eicosanoyl-CoA + LPA(16:0/0:0) => Coenzyme A + PA(16:0/20:0); enzyme: 1-acyl-sn-glycerol-3-phosphate acyltransferase (Agpat1)
4. Transport: PA(16:0/20:0) [Mitochondrial Outer Membrane] => PA(16:0/20:0) [Mitochondrial Inner Membrane]
5. Cytidine triphosphate + PA(16:0/20:0) => CDP-DG(16:0/20:0) + Pyrophosphate; enzyme: Phosphatidate cytidylyltransferase (CdsA-RA); EC 2.7.7.41
6. CDP-DG(16:0/20:0) + Glycerol 3-phosphate => PGP(16:0/20:0) + Cytidine monophosphate; enzyme: CDP-diacylglycerol--glycerol-3-phosphate 3-phosphatidyltransferase (PL D); EC 2.7.8.5
7. PGP(16:0/20:0) + Water => PG(16:0/20:0) + Phosphate; enzyme: Phosphatidylglycerophosphatase and protein-tyrosine phosphatase 1 (PTPMT1)
8. PG(16:0/20:0) + CDP-DG(22:1(13Z)/22:1(13Z)) => Cytidine monophosphate + CL(16:0/20:0/22:1(13Z)/22:1(13Z)); enzyme: Probable cardiolipin synthase (CMP-forming) (CLS)

Linked pathways:
Glycolysis via Dihydroxyacetone phosphate

Proteins:
Phosphatidate cytidylyltransferase (CdsA-RA, B6IDT4); BcDNA.GH07066 (mino, Q9Y137); 1-acyl-sn-glycerol-3-phosphate acyltransferase (Agpat1, Q9VYJ4); Glycerol-3-phosphate dehydrogenase [NAD(+)], cytoplasmic (Gpdh, Q9VML0); CDP-diacylglycerol--glycerol-3-phosphate 3-phosphatidyltransferase (PL D, Q9VE36); Phosphatidylglycerophosphatase and protein-tyrosine phosphatase 1 (PTPMT1, Q9VCI6); Probable cardiolipin synthase (CMP-forming) (CLS, Q9VBN4)

Metabolites:
CDP-DG(16:0/20:0); CDP-DG(22:1(13Z)/22:1(13Z)); CL(16:0/20:0/22:1(13Z)/22:1(13Z)); Coenzyme A; Cytidine monophosphate; Cytidine triphosphate; Dihydroxyacetone phosphate; Eicosanoyl-CoA; Glycerol 3-phosphate; Hydrogen Ion; LPA(16:0/0:0); NAD; NADH; PA(16:0/20:0); PG(16:0/20:0); PGP(16:0/20:0); Palmityl-CoA; Phosphate; Pyrophosphate; Water